One subsystem of AGORA2 Enterococcus faecalis TX4000, a genome-scale metabolic model of Enterococcus faecalis TX4000, version 2.01: 25 reactions and 12 genes.

- chorismate → 4-hydroxybenzoate + Pyruvate in the cytosol. Chorismate pyruvate lyase (EC 4.1.3.40), no gene assigned.
- 4-hydroxybenzoate + all-trans-Octaprenyl diphosphate → 3-Octaprenyl-4-hydroxybenzoate + Diphosphate in the cytosol. Hydroxybenzoate octaprenyltransferase (EC 2.5.1.39), no gene assigned.
- 3-Octaprenyl-4-hydroxybenzoate + H+ → 2-Octaprenylphenol + CO2 in the cytosol. Octaprenyl-hydroxybenzoate decarboxylase (EC 4.1.1.-), encoded by WP_002355939.1.
- 2-Octaprenylphenol + 2 ATP + 3 H2O + NAD+ → 2-Octaprenyl-6-hydroxyphenol + 2 ADP + 3 H+ + NADH + 2 phosphate in the cytosol. 2-Octaprenylphenol hydroxylase (anaerobic), no gene assigned.
- 2-Octaprenyl-6-hydroxyphenol + S-Adenosyl-L-methionine → 2-Octaprenyl-6-methoxyphenol + S-Adenosyl-L-homocysteine + H+ in the cytosol. 2-octaprenyl-6-hydroxyphenol methylase (EC 2.1.1.222, 2.1.1.64), no gene assigned.
- 2-Octaprenyl-6-methoxyphenol + 2 ATP + 3 H2O + NAD+ → 2-Octaprenyl-6-methoxy-1,4-benzoquinol + 2 ADP + 3 H+ + NADH + 2 phosphate in the cytosol. 2-octaprenyl-6-methoxyphenol hydroxylase (anaerobic) (EC 1.14.13.-), no gene assigned.
- 2-Octaprenyl-6-methoxy-1,4-benzoquinol + S-Adenosyl-L-methionine → 2-Octaprenyl-3-methyl-6-methoxy- 1,4-benzoquinol + S-Adenosyl-L-homocysteine + H+ in the cytosol. 2-Octaprenyl-6-methoxy-benzoquinol methylase (EC 2.1.1.201), no gene assigned.
- 2-Octaprenyl-3-methyl-6-methoxy- 1,4-benzoquinol + 2 ATP + 3 H2O + NAD+ → 2-Octaprenyl-3-methyl-5-hydroxy-6-methoxy-1,4-benzoquinol + 2 ADP + 3 H+ + NADH + 2 phosphate in the cytosol. 2-Octaprenyl-3-methyl-6-methoxy-1,4-benzoquinol hydroxylase (anaerobic) (EC 1.14.13.-), no gene assigned.
- 2-Octaprenyl-3-methyl-5-hydroxy-6-methoxy-1,4-benzoquinol + S-Adenosyl-L-methionine → S-Adenosyl-L-homocysteine + H+ + Ubiquinol-8 in the cytosol. 3-Dimethylubiquinonol 3-methyltransferase (EC 2.1.1.64), no gene assigned.
- S-Adenosyl-L-homocysteine + Menaquinol 7 + NADP+ → 2-Demethylmenaquinone 7 + S-Adenosyl-L-methionine + NADPH in the cytosol. S-adenosylmethione,2-demthylmenaquinone methyltransferase (menaquinone 7), no gene assigned.
- 2-Demethylmenaquinone 7 + CO2 + NADH + Diphosphate → 1,4-Dihydroxy-2-naphthoate + all-trans-Heptaprenyl diphosphate + NAD+ in the cytosol. 1,4-dihydroxy-2-naphthoate polyprenyltransferase (EC 2.5.1.74), no gene assigned.
- 1,4-Dihydroxy-2-naphthoate + Phytyl diphosphate ⇌ CO2 + Demethylphylloquinone + H+ + Diphosphate in the cytosol. 1,4-dihydroxy-2-naphthoate octaprenyltransferase (EC 2.5.1.74), encoded by WP_002360016.1.
- 1,4-Dihydroxy-2-naphthoate + all-trans-Octaprenyl diphosphate → 2-Demethylmenaquinone 8 + CO2 + H+ + Diphosphate in the cytosol. 1,4-dihydroxy-2-naphthoate octaprenyltransferase, encoded by 749493.3.2292.peg or 749493.3.2361.peg.
- 2-Demethylmenaquinone 8 + S-Adenosyl-L-methionine ⇌ S-Adenosyl-L-homocysteine + H+ + Menaquinone 8 in the cytosol. S-adenosylmethione:2-demthylmenaquinone methyltransferase (menaquinone 8), no gene assigned.
- 1,4-Dihydroxy-2-naphthoate + H+ + all-trans-Octaprenyl diphosphate → 2-Demethylmenaquinol 8 + CO2 + Diphosphate in the cytosol. 1,4-dihydroxy-2-naphthoate octaprenyltransferase (EC 2.5.1.74), encoded by WP_002360016.1.
- 2-Demethylmenaquinol 8 + S-Adenosyl-L-methionine → S-Adenosyl-L-homocysteine + H+ + Menaquinol 8 in the cytosol. S-adenosylmethione:2-demthylmenaquinole methyltransferase (menaquinone 8) (EC 2.1.1.163), no gene assigned.
- 2-Oxoglutarate + H+ + Isochorismate ⇌ 2-Succinyl-6-hydroxy-2,4-cyclohexadiene-1-carboxylate + CO2 + Pyruvate in the cytosol. 2 succinyl 6 hydroxy 2 4 cyclohexadiene 1 carboxylate synthase (EC 4.2.99.20, 2.2.1.9), no gene assigned.
- 2-Succinyl-6-hydroxy-2,4-cyclohexadiene-1-carboxylate → H2O + o-Succinylbenzoate in the cytosol. O-succinylbenzoate-CoA synthase (EC 4.2.1.-), encoded by 749493.3.2443.peg.
- ATP + CoA + o-Succinylbenzoate → AMP + Diphosphate + O-Succinylbenzoyl-CoA in the cytosol. o-succinylbenzoate-CoA ligase (EC 6.2.1.26), encoded by 749493.3.2447.peg.
- H+ + O-Succinylbenzoyl-CoA → 1,4-Dihydroxy-2-naphthoyl-CoA + H2O in the cytosol. 1,4-dihydroxy-2-naphthoyl-CoA synthase, encoded by HMPREF9496_RS15855.
- 1,4-Dihydroxy-2-naphthoyl-CoA + H2O → CoA + 1,4-Dihydroxy-2-naphthoate + H+ in the cytosol. 1,4-dihydroxy-2-naphthoyl-CoA hydrolase, encoded by 749493.3.2449.peg.
- O-Succinylbenzoyl-CoA → CoA + 1,4-Dihydroxy-2-naphthoate in the cytosol. naphthoate synthase (EC 4.1.3.36), encoded by 749493.3.2448.peg.
- chorismate ⇌ Isochorismate in the cytosol. isochorismate synthase (EC 5.4.99.6), encoded by 749493.3.2446.peg.
- 2-Oxoglutarate + H+ + Isochorismate → 2-Succinyl-5-enolpyruvyl-6-hydroxy-3-cyclohexene-1-carboxylate + CO2 in the cytosol. 2-succinyl-5-enolpyruvyl-6-hydroxy-3-cyclohexene-1-carboxylic-acid synthase (EC 2.2.1.9), encoded by 749493.3.2445.peg.
- 2-Succinyl-5-enolpyruvyl-6-hydroxy-3-cyclohexene-1-carboxylate → 2-Succinyl-6-hydroxy-2,4-cyclohexadiene-1-carboxylate + Pyruvate in the cytosol. 2-succinyl-6-hydroxy-2,4-cyclohexadiene-1-carboxylate synthase (EC 4.2.99.20), encoded by 749493.3.2444.peg.

Subsystem: Ubiquinone and other terpenoid-quinone biosynthesis